Sulfur cycle - Amycolatopsis sp. TNS106
KEGG pathway amys01320
Organism: Amycolatopsis sp. TNS106 (Prokaryotes > Bacteria > Actinomycetota > Amycolatopsis)
Derived from the reference map by orthology, which does not show that the pathway is active here.
Only part of this genome's gene assignments is listed here.
Class: Pathway map

Sulfur is one of the six most common chemical elements CHNOPS that constitute living organisms. This map shows a biogeochemical cycle of sulfur compounds and how different microorganisms are responsible for chemical transformations under different environments including atmospheric, hydrospheric and lithospheric environments. Details of chemical reactions and responsible enzymes are shown in map00920 for Sulfur metabolism. Here chemical transformations are represented by KEGG modules, including sulfur reduction from elemental sulfur to hydrogen sulfide by sulfur-reducing bacteria and archaea, sulfide oxidation from hydrogen sulfide to elemental sulfur by sulfur-oxidizing phototrophs, sulfur oxidataion from thiosulfate to sulfate by sulfur-oxidizing chemotrophs, dissimilatory sulfate reduction by sulfate-reducing bacteria and archaea, and assimilatory sulfate reduction by both prokaryotes and eukaryotes excluding animals.

Assimilatory sulfate reduction, sulfate => H2S (module M00176, complete in this genome)
(1) Sulfate => Adenylyl sulfate. ATP + Sulfate <=> Diphosphate + Adenylyl sulfate (R00529, EC 2.7.7.4). Catalysed by bifunctional enzyme CysN/CysC: cysC (CVV72_14990).
(2) Adenylyl sulfate => 3'-Phosphoadenylyl sulfate. ATP + Adenylyl sulfate <=> ADP + 3'-Phosphoadenylyl sulfate (R00509, EC 2.7.1.25). Catalysed by bifunctional enzyme CysN/CysC: cysC.
(3) 3'-Phosphoadenylyl sulfate => Sulfite. Reaction R02021.
(4) Sulfite => Hydrogen sulfide. Reaction R00858 or R00859.

Further reactions
* Hydrogen sulfide => L-Cysteine. O-Acetyl-L-serine + Hydrogen sulfide <=> L-Cysteine + Acetate (R00897, EC 2.5.1.47). Catalysed by cysteine synthase: CVV72_26330.

Modules complete in this genome
* Assimilatory sulfate reduction, sulfate => H2S (M00176)
